EMBL GEMs Staphylococcus xylosus HKUOPL8: Fatty Acid Degradation
Organism: Staphylococcus xylosus HKUOPL8
3 reactions and 2 genes.
The model file names no subsystems; reactions are grouped by the subsystem or pathway that their identifiers have in BiGG, VMH, KEGG or MetaCyc, so a group may be only a fragment of its pathway.

- Crotonoyl-CoA + H+ + NADH -> Butanoyl-CoA + NAD+ in the cytosol. Acyl-CoA dehydrogenase (butanoyl-CoA) (EC 1.3.99.2), encoded by DYA11_RS03435.
- H+ + Trans-Hex-2-enoyl-CoA + NADH -> Hexanoyl-CoA (n-C6:0CoA) + NAD+ in the cytosol. Acyl-CoA dehydrogenase (hexanoyl-CoA) (EC 1.3.1.44), encoded by DYA11_RS03435.
- ATP + CoA + Tetradecanoate (n-C14:0) -> AMP + Diphosphate + Tetradecanoyl-CoA (n-C14:0CoA) in the cytosol. Fatty acid  CoA ligase  tetradecanoate, encoded by DYA11_RS11020.

Genes: DYA11_RS03435, DYA11_RS11020